PWY2 in an organism or community that the file does not name
Subsystem of AC (cumbof/muODE), a genome-scale metabolic model of an organism or community that the file does not name. It holds 4 reactions and 2 genes.

reaction | equation | compartment | EC | gene rule | PMID
hydrogen-peroxide:hydrogen-peroxide oxidoreductase | 2 H2O2 -> 2 H2O + O2 | cytosol | 1.11.1.6, 1.11.1.21 | CP102254_1_3185 or CP102254_1_749 | -
methanol:hydrogen-peroxide oxidoreductase | H2O2 + Methanol -> 2 H2O + Formaldehyde | cytosol | 1.11.1.6, 1.11.1.21 | CP102254_1_3185 or CP102254_1_749 | -
Hydorogen-peroxide:hydrogen-peroxide oxidoreductase | 3 O2 + 2 3-Hydroxyanthranilate -> 3 H2O2 + Cinnavalininate | cytosol | 1.11.1.6, 1.11.1.21 | CP102254_1_3185 or CP102254_1_749 | -
Hydorogen-peroxide:hydrogen-peroxide oxidoreductase | 4 O2 + 2 3-Hydroxyanthranilate -> 2 H+ + 2 H2O2 + 2 O2- + Cinnavalininate | cytosol | 1.11.1.6, 1.11.1.21 | CP102254_1_3185 or CP102254_1_749 | -